One subsystem of Path2Models BMID000000142669, a genome-scale metabolic model of Chamaesiphon minutus PCC 6605: 1 reaction and 1 gene.
The model assigns no subsystems; reactions are grouped by the KEGG pathway of their KEGG reaction, so a group may be only a fragment of its pathway. Arrows are two-way because the pipeline did not curate directions.

1. (1S,2R)-1-C-(indol-3-yl)glycerol 3-phosphate D-glyceraldehyde-3-phosphate-lyase, EC 4.1.2.8, 4.2.1.20
   indole + D-glyceraldehyde 3-phosphate <-> (1S,2R)-1-C-(indol-3-yl)glycerol 3-phosphate(2-)  (intracellular)
   Genes: Cha6605_0477
   KEGG R02340

Subsystem: Benzoxazinoid biosynthesis